One subsystem of Path2Models BMID000000141447, a genome-scale metabolic model of Clostridium acetobutylicum (strain ATCC 824 / DSM 792 / JCM 1419 / LMG 5710 / VKM B-1787): 3 reactions and 8 genes.
The model assigns no subsystems; reactions are grouped by the KEGG pathway of their KEGG reaction, so a group may be only a fragment of its pathway. Arrows are two-way because the pipeline did not curate directions.

1. D-alanine:D-alanine ligase (ADP-forming), EC 6.3.2.4
   H(+) + D-alanyl-D-alanine + ADP + phosphate <=> 2 D-alanine zwitterion + ATP  (intracellular)
   Genes: CA_C2895 or MetaCyc_GJIH_2978_MONOMER

2. D-Alanine:2-oxoglutarate aminotransferase, EC 2.6.1.21
   pyruvate + D-glutamate <=> D-alanine zwitterion + 2-oxoglutarate  (intracellular)
   Genes: CA_C0792 or MetaCyc_GJIH_835_MONOMER

3. alanine racemase, EC 5.1.1.1
   D-alanine zwitterion <=> L-alanine zwitterion  (intracellular)
   Genes: CA_C0492 or CA_C3331 or MetaCyc_GJIH_3427_MONOMER or MetaCyc_GJIH_533_MONOMER

Genes: CA_C2895, MetaCyc_GJIH_2978_MONOMER, CA_C0792, MetaCyc_GJIH_835_MONOMER, CA_C0492, CA_C3331, MetaCyc_GJIH_3427_MONOMER, MetaCyc_GJIH_533_MONOMER

Subsystem: D-Alanine metabolism